One subsystem of P3_H7 (Mvgnu/glyclact), a genome-scale metabolic model of an organism or community that the file does not name: 144 reactions and 72 genes.
The model file names no subsystems; reactions are grouped by the subsystem or pathway that their identifiers have in BiGG, VMH, KEGG or MetaCyc, so a group may be only a fragment of its pathway.

reaction | equation | compartment | EC | gene rule | PMID
2 Phosphoglycolate transport inout via proton symport | 2-Phosphoglycolate [extracellular space] + H+ [extracellular space] <-> 2-Phosphoglycolate [cytosol] + H+ [cytosol] | several | - | - | -
5 Methylthio D ribose transport inout via proton symport | 5-Methylthio-D-ribose [extracellular space] + H+ [extracellular space] -> 5-Methylthio-D-ribose [cytosol] + H+ [cytosol] | several | - | - | -
N-Acetyl-D-glucosamine transport via PEP:Pyr PTS | N-Acetyl-D-glucosamine [extracellular space] + Phosphoenolpyruvate [cytosol] -> N-Acetyl-D-glucosamine 6-phosphate [cytosol] + Pyruvate [cytosol] | several | - | NDCMDGGI_01592 and NDCMDGGI_01593 | -
Galactose transport via PTS | D-Galactose [extracellular space] + Phosphoenolpyruvate [cytosol] <-> D-Galactose 6-phosphate [cytosol] + Pyruvate [cytosol] | several | - | NDCMDGGI_01592 and NDCMDGGI_01593 | -
N acetyl D mannosamine proton symport | N-Acetyl-D-mannosamine [extracellular space] + H+ [extracellular space] -> N-Acetyl-D-mannosamine [cytosol] + H+ [cytosol] | several | - | - | -
Adenosine transport in via proton symport | Adenosine [extracellular space] + H+ [extracellular space] -> Adenosine [cytosol] + H+ [cytosol] | several | - | NDCMDGGI_00562 | -
Dipeptide transport via ABC system ala-gln | Ala-Gln [extracellular space] + ATP [cytosol] + H2O [cytosol] -> ADP [cytosol] + Ala-Gln [cytosol] + H+ [cytosol] + Phosphate [cytosol] | several | - | NDCMDGGI_00733 | -
Dipeptide transport via ABC system ala-gly | L-alanylglycine [extracellular space] + ATP [cytosol] + H2O [cytosol] -> ADP [cytosol] + L-alanylglycine [cytosol] + H+ [cytosol] + Phosphate [cytosol] | several | - | NDCMDGGI_00733 | -
Dipeptide transport via ABC system ala-his | Ala-His [extracellular space] + ATP [cytosol] + H2O [cytosol] -> ADP [cytosol] + Ala-His [cytosol] + H+ [cytosol] + Phosphate [cytosol] | several | - | NDCMDGGI_00733 | -
Dipeptide transport via ABC system ala-leu | Ala-Leu [extracellular space] + ATP [cytosol] + H2O [cytosol] -> ADP [cytosol] + Ala-Leu [cytosol] + H+ [cytosol] + Phosphate [cytosol] | several | - | NDCMDGGI_00733 | -
Dipeptide transport via ABC system ala-thr | Ala-L-Thr-L [extracellular space] + ATP [cytosol] + H2O [cytosol] -> ADP [cytosol] + Ala-L-Thr-L [cytosol] + H+ [cytosol] + Phosphate [cytosol] | several | - | NDCMDGGI_00733 | -
L-alanine transport via ABC system | L-Alanine [extracellular space] + ATP [cytosol] + H2O [cytosol] -> ADP [cytosol] + L-Alanine [cytosol] + H+ [cytosol] + Phosphate [cytosol] | several | - | NDCMDGGI_00219 | -
Arbutin transport via PEPPyr PTS | Arbutin [extracellular space] + Phosphoenolpyruvate [cytosol] -> Arbutin 6-phosphate [cytosol] + Pyruvate [cytosol] | several | - | NDCMDGGI_01593 or (NDCMDGGI_01592 and NDCMDGGI_01593) | -
L-ascorbate transport via PEP:Pyr PTS | L-Ascorbate [extracellular space] + Phosphoenolpyruvate [cytosol] -> L-ascorbate-6-phosphate [cytosol] + Pyruvate [cytosol] | several | - | NDCMDGGI_01592 and NDCMDGGI_01593 | -
L-aspartate transport via ABC system | L-Aspartate [extracellular space] + ATP [cytosol] + H2O [cytosol] -> ADP [cytosol] + L-Aspartate [cytosol] + H+ [cytosol] + Phosphate [cytosol] | several | 3.6.3.21 | NDCMDGGI_00219 or NDCMDGGI_02161 | -
Beta Alanine transport in via proton symport | Beta-Alanine [extracellular space] + H+ [extracellular space] -> Beta-Alanine [cytosol] + H+ [cytosol] | several | - | NDCMDGGI_01810 | -
Cytochrome c peroxidase | 2 Ferrocytochrome c C42H53FeN8O6S2 [cytosol] + Hydrogen peroxide [periplasm] -> 2 Ferricytochrome c C42H52FeN8O6S2 [cytosol] + 2 H2O [periplasm] | several | - | NDCMDGGI_00573 | -
Cadminum transport out via antiport | Cadmium [cytosol] + H+ [extracellular space] + Potassium [extracellular space] -> Cadmium [extracellular space] + H+ [cytosol] + Potassium [cytosol] | several | - | NDCMDGGI_00268 | -
Choline transport via ABC system | ATP [cytosol] + Choline [extracellular space] + H2O [cytosol] -> ADP [cytosol] + Choline [cytosol] + H+ [cytosol] + Phosphate [cytosol] | several | - | NDCMDGGI_00753 | -
MNXR1163 | ATP [cytosol] + Chsterol c [extracellular space] + H2O [cytosol] -> ADP [cytosol] + Chsterol c [cytosol] + H+ [cytosol] + Phosphate [cytosol] | several | - | NDCMDGGI_00721 | -
Cobalt transport via ABC system | ATP [cytosol] + Co2+ [extracellular space] + H2O [cytosol] -> ADP [cytosol] + Co2+ [cytosol] + H+ [cytosol] + Phosphate [cytosol] | several | - | NDCMDGGI_01650 or NDCMDGGI_01746 | -
Chromate transport out via proton antiport | Chromate [cytosol] + H+ [extracellular space] -> Chromate [extracellular space] + H+ [cytosol] | several | - | - | -
Cytosine transport in via proton symport | Cytosine [extracellular space] + H+ [extracellular space] -> Cytosine [cytosol] + H+ [cytosol] | several | - | NDCMDGGI_02547 | -
L-cysteine transport via ABC system | ATP [cytosol] + L-Cysteine [extracellular space] + H2O [cytosol] -> ADP [cytosol] + L-Cysteine [cytosol] + H+ [cytosol] + Phosphate [cytosol] | several | 3.6.3.21 | NDCMDGGI_00219 | -
Cytidine transport in via proton symport | Cytidine [extracellular space] + H+ [extracellular space] -> Cytidine [cytosol] + H+ [cytosol] | several | - | NDCMDGGI_00562 | -
Major Facilitator(MFS) TCDB:2.A.1.14.6 | Chloride [extracellular space] <-> Chloride [cytosol] | several | - | NDCMDGGI_01432 | -
Dodecanoate transport via proton symport | Dodecanoate (n-C12:0) [periplasm] + H+ [periplasm] -> Dodecanoate (n-C12:0) [cytosol] + H+ [cytosol] | several | - | - | -
Dextrin transport in via proton symport | Dextrin [extracellular space] + H+ [extracellular space] -> Dextrin [cytosol] + H+ [cytosol] | several | - | - | -
Dipeptide transport via ABC system  ala asp | Ala L asp L [extracellular space] + ATP [cytosol] + H2O [cytosol] -> ADP [cytosol] + Ala L asp L [cytosol] + H+ [cytosol] + Phosphate [cytosol] | several | - | NDCMDGGI_00733 or (NDCMDGGI_00023 and NDCMDGGI_00025) | -
Dipeptide transport via ABC system  gly glu | ATP [cytosol] + Gly glu L [extracellular space] + H2O [cytosol] -> ADP [cytosol] + Gly glu L [cytosol] + H+ [cytosol] + Phosphate [cytosol] | several | - | NDCMDGGI_00733 or (NDCMDGGI_00023 and NDCMDGGI_00025) | -
Dipeptide transport via ABC system  met ala | ATP [cytosol] + H2O [cytosol] + Met L ala L C8H16N2O3S [extracellular space] -> ADP [cytosol] + H+ [cytosol] + Met L ala L C8H16N2O3S [cytosol] + Phosphate [cytosol] | several | - | NDCMDGGI_00733 or (NDCMDGGI_00023 and NDCMDGGI_00025) | -
Dipeptide transport via ABC system  gly asp | ATP [cytosol] + Gly asp L [extracellular space] + H2O [cytosol] -> ADP [cytosol] + Gly asp L [cytosol] + H+ [cytosol] + Phosphate [cytosol] | several | - | NDCMDGGI_00733 or (NDCMDGGI_00023 and NDCMDGGI_00025) | -
Dipeptide transport via ABC system  gly pro L | ATP [cytosol] + Gly pro L C7H12N2O3 [extracellular space] + H2O [cytosol] -> ADP [cytosol] + Gly pro L C7H12N2O3 [cytosol] + H+ [cytosol] + Phosphate [cytosol] | several | - | NDCMDGGI_00733 or (NDCMDGGI_00023 and NDCMDGGI_00025) | -
Dipeptide transport via ABC system  cgly | ATP [cytosol] + Cys Gly [extracellular space] + H2O [cytosol] -> ADP [cytosol] + Cys Gly [cytosol] + H+ [cytosol] + Phosphate [cytosol] | several | - | NDCMDGGI_00733 or (NDCMDGGI_00023 and NDCMDGGI_00025) | -
Dipeptide transport via ABC system  ala glu | Ala L glu L [extracellular space] + ATP [cytosol] + H2O [cytosol] -> ADP [cytosol] + Ala L glu L [cytosol] + H+ [cytosol] + Phosphate [cytosol] | several | - | NDCMDGGI_00733 or (NDCMDGGI_00023 and NDCMDGGI_00025) | -
Dipeptide transport via ABC system  gly asn | ATP [cytosol] + Gly asn L [extracellular space] + H2O [cytosol] -> ADP [cytosol] + Gly asn L [cytosol] + H+ [cytosol] + Phosphate [cytosol] | several | - | NDCMDGGI_00733 or (NDCMDGGI_00023 and NDCMDGGI_00025) | -
Iron (II) transport via ABC system | ATP [cytosol] + Fe2+ [extracellular space] + H2O [cytosol] -> ADP [cytosol] + Fe2+ [cytosol] + H+ [cytosol] + Phosphate [cytosol] | several | - | NDCMDGGI_00009 or NDCMDGGI_00421 or NDCMDGGI_02085 | -
Iron (III) transport via ABC system | ATP [cytosol] + Iron (Fe3+) [extracellular space] + H2O [cytosol] -> ADP [cytosol] + Iron (Fe3+) [cytosol] + H+ [cytosol] + Phosphate [cytosol] | several | 3.6.3.30 | NDCMDGGI_00128 or NDCMDGGI_00129 or NDCMDGGI_00130 or NDCMDGGI_01074 or NDCMDGGI_01746 or (NDCMDGGI_00128 and NDCMDGGI_00129) or (NDCMDGGI_00128 and NDCMDGGI_00130) or (NDCMDGGI_00129 and NDCMDGGI_00130) or (NDCMDGGI_00128 and NDCMDGGI_00129 and NDCMDGGI_00130) | -
Folate transport via proton simport | Folate [extracellular space] + H+ [extracellular space] -> Folate [cytosol] + H+ [cytosol] | several | - | - | -
D-fructose transport via PEP:Pyr PTS | D-Fructose [extracellular space] + Phosphoenolpyruvate [cytosol] -> D-Fructose 1-phosphate [cytosol] + Pyruvate [cytosol] | several | - | NDCMDGGI_01591 or (NDCMDGGI_01592 and NDCMDGGI_01593) | -
Fumarate reversible transport via symport | Fumarate [extracellular space] + H+ [extracellular space] -> Fumarate [cytosol] + H+ [cytosol] | several | - | NDCMDGGI_01130 | -
D-galactonate transport via proton symport, reversible | D-Galactonate [extracellular space] + H+ [extracellular space] -> D-Galactonate [cytosol] + H+ [cytosol] | several | - | NDCMDGGI_01776 | -
Galactitol transport via PEP:Pyr PTS | Galactitol [extracellular space] + Phosphoenolpyruvate [cytosol] -> Galactitol 1-phosphate [cytosol] + Pyruvate [cytosol] | several | - | NDCMDGGI_01592 and NDCMDGGI_01593 | -
D-galacturonate transport via proton symport, reversible | D-Galacturonate [extracellular space] + H+ [extracellular space] -> D-Galacturonate [cytosol] + H+ [cytosol] | several | - | NDCMDGGI_01776 | -
D galactose transport in via proton symport | D-Galactose [extracellular space] + H+ [extracellular space] -> D-Galactose [cytosol] + H+ [cytosol] | several | - | NDCMDGGI_02724 | -
D-glucosamine transport via PEP:Pyr PTS | D-Glucosamine [extracellular space] + Phosphoenolpyruvate [cytosol] -> D-Glucosamine 6-phosphate [cytosol] + Pyruvate [cytosol] | several | - | NDCMDGGI_01592 and NDCMDGGI_01593 | -
D-glucuronate transport via proton symport, reversible | D-Glucuronate [extracellular space] + H+ [extracellular space] -> D-Glucuronate [cytosol] + H+ [cytosol] | several | - | NDCMDGGI_01178 or NDCMDGGI_01776 | -
D-glucose transport via ABC system | ATP [cytosol] + D-Glucose [extracellular space] + H2O [cytosol] -> ADP [cytosol] + D-Glucose [cytosol] + H+ [cytosol] + Phosphate [cytosol] | several | 3.6.3.17 | NDCMDGGI_01038 or NDCMDGGI_01039 | -
D-glucose transport via PEP:Pyr PTS | D-Glucose [extracellular space] + Phosphoenolpyruvate [cytosol] -> D-Glucose 6-phosphate [cytosol] + Pyruvate [cytosol] | several | - | NDCMDGGI_01592 and NDCMDGGI_01593 | -
L-glutamine transport via ABC system | ATP [cytosol] + L-Glutamine [extracellular space] + H2O [cytosol] -> ADP [cytosol] + L-Glutamine [cytosol] + H+ [cytosol] + Phosphate [cytosol] | several | 3.6.3.21 | NDCMDGGI_00219 or NDCMDGGI_00454 or NDCMDGGI_02161 or (NDCMDGGI_00219 and NDCMDGGI_00220) | -
Glucan transport via ATP transporter | ATP [cytosol] + Beta-1,3/1,4-glucan (Barley, n=6, Glc beta1->3,4 Glc) [extracellular space] + H2O [cytosol] -> ADP [cytosol] + Beta-1,3/1,4-glucan (Barley, n=6, Glc beta1->3,4 Glc) [cytosol] + H+ [cytosol] + Phosphate [cytosol] | several | - | - | -
Glucan transport via ATP transporter | ATP [cytosol] + Beta-1,3/1,4-glucan (Barley, n=4, Glc beta1->3,4 Glc) [extracellular space] + H2O [cytosol] -> ADP [cytosol] + Beta-1,3/1,4-glucan (Barley, n=4, Glc beta1->3,4 Glc) [cytosol] + H+ [cytosol] + Phosphate [cytosol] | several | - | - | -
L-glutamate transport via ABC system | ATP [cytosol] + L-Glutamate [extracellular space] + H2O [cytosol] -> ADP [cytosol] + L-Glutamate [cytosol] + H+ [cytosol] + Phosphate [cytosol] | several | 3.6.3.21 | NDCMDGGI_00219 or NDCMDGGI_02161 | -
Glycine betaine transport via ABC system | ATP [cytosol] + Glycine betaine [extracellular space] + H2O [cytosol] -> ADP [cytosol] + Glycine betaine [cytosol] + H+ [cytosol] + Phosphate [cytosol] | several | - | NDCMDGGI_00753 or NDCMDGGI_01454 | -
Sn-Glycerol 3-phosphate transport via ABC system | ATP [cytosol] + Glycerol 3-phosphate [extracellular space] + H2O [cytosol] -> ADP [cytosol] + Glycerol 3-phosphate [cytosol] + H+ [cytosol] + Phosphate [cytosol] | several | 3.6.3.20 | NDCMDGGI_01037 and NDCMDGGI_01038 | -
Gly-Cys ABC transporters | ATP [cytosol] + Gly-Cys [extracellular space] + H2O [cytosol] -> ADP [cytosol] + Gly-Cys [cytosol] + Phosphate [cytosol] | several | - | NDCMDGGI_00733 | -
Dipeptide transport via ABC system gly-gln | ATP [cytosol] + Gly-Gln [extracellular space] + H2O [cytosol] -> ADP [cytosol] + Gly-Gln [cytosol] + H+ [cytosol] + Phosphate [cytosol] | several | - | NDCMDGGI_00733 | -
Tripeptide transport | ATP [cytosol] + Glycine-glycine-glutamine tripeptide [extracellular space] + H2O [cytosol] -> ADP [cytosol] + Glycine-glycine-glutamine tripeptide [cytosol] + H+ [cytosol] + Phosphate [cytosol] | several | - | NDCMDGGI_00733 | -
Gly-Leu ABC transporters | ATP [cytosol] + Gly-Leu [extracellular space] + H2O [cytosol] -> ADP [cytosol] + Gly-Leu [cytosol] + Phosphate [cytosol] | several | - | NDCMDGGI_00733 | -
Dipeptide transport via ABC system gly-met | ATP [cytosol] + Gly-Met [extracellular space] + H2O [cytosol] -> ADP [cytosol] + Gly-Met [cytosol] + H+ [cytosol] + Phosphate [cytosol] | several | - | NDCMDGGI_00733 | -
Gly-Phe ABC transporters | ATP [cytosol] + Gly-Phe [extracellular space] + H2O [cytosol] -> ADP [cytosol] + Gly-Phe [cytosol] + Phosphate [cytosol] | several | - | NDCMDGGI_00733 | -
Gly-Try ABC transporters | ATP [cytosol] + Gly-Tyr [extracellular space] + H2O [cytosol] -> ADP [cytosol] + Gly-Tyr [cytosol] + Phosphate [cytosol] | several | - | NDCMDGGI_00733 | -
Glutathione transport | ATP [cytosol] + Reduced glutathione [extracellular space] + H2O [cytosol] -> ADP [cytosol] + Reduced glutathione [cytosol] + H+ [cytosol] + Phosphate [cytosol] | several | - | NDCMDGGI_00023 or NDCMDGGI_00024 or NDCMDGGI_00219 or NDCMDGGI_02161 or (NDCMDGGI_00023 and NDCMDGGI_00024) or (NDCMDGGI_00025 and NDCMDGGI_01233) | -
H2s transport (diffusion) | Hydrogen sulfide [cytosol] <-> Hydrogen sulfide [extracellular space] | several | - | none (spontaneous) | -
Mercury transport | Mercury charged 2 [extracellular space] <-> Mercury charged 2 [cytosol] | several | - | NDCMDGGI_00016 | -
L-histidine transport via ABC system | ATP [cytosol] + H2O [cytosol] + L-Histidine [extracellular space] -> ADP [cytosol] + H+ [cytosol] + L-Histidine [cytosol] + Phosphate [cytosol] | several | 3.6.3.21 | NDCMDGGI_00219 or NDCMDGGI_02161 | -
Hydroquinone transport inout via proton symport | H+ [extracellular space] + Hydroquinone [extracellular space] <-> H+ [cytosol] + Hydroquinone [cytosol] | several | - | - | -
L-isoleucine transport via ABC system | ATP [cytosol] + H2O [cytosol] + L-Isoleucine [extracellular space] -> ADP [cytosol] + H+ [cytosol] + L-Isoleucine [cytosol] + Phosphate [cytosol] | several | - | NDCMDGGI_00219 | -
Inositol transport in via proton symport | H+ [extracellular space] + Myo-Inositol [extracellular space] -> H+ [cytosol] + Myo-Inositol [cytosol] | several | - | NDCMDGGI_01466 | -
L-leucine transport via ABC system | ATP [cytosol] + H2O [cytosol] + L-Leucine [extracellular space] -> ADP [cytosol] + H+ [cytosol] + L-Leucine [cytosol] + Phosphate [cytosol] | several | - | NDCMDGGI_00219 | -
L-leucine transport in via sodium symport | L-Leucine [periplasm] + Sodium [periplasm] <-> L-Leucine [cytosol] + Sodium [cytosol] | several | - | - | -
Laminoribiose transport via ABC-transporter | ATP [cytosol] + H2O [cytosol] + Laminaribiose [extracellular space] -> ADP [cytosol] + H+ [cytosol] + Laminaribiose [cytosol] + Phosphate [cytosol] | several | - | - | -
Tripeptide transport | ATP [cytosol] + H2O [cytosol] + Lysine-glutamine-glycine tripeptide [extracellular space] -> ADP [cytosol] + H+ [cytosol] + Lysine-glutamine-glycine tripeptide [cytosol] + Phosphate [cytosol] | several | - | NDCMDGGI_00733 | -
L lysine transport out via proton antiport reversible | H+ [extracellular space] + L-Lysine [cytosol] -> H+ [cytosol] + L-Lysine [extracellular space] | several | - | NDCMDGGI_02662 | -
L LACt3 | H+ [extracellular space] + L-Lactate [cytosol] -> H+ [cytosol] + L-Lactate [extracellular space] | several | - | NDCMDGGI_01793 | -
MALTHPabc | ATP [cytosol] + H2O [cytosol] + Maltoheptaose [extracellular space] -> ADP [cytosol] + H+ [cytosol] + Maltoheptaose [cytosol] + Phosphate [cytosol] | several | - | NDCMDGGI_01039 | -
Maltose transport via ABC system | ATP [cytosol] + H2O [cytosol] + Maltose [extracellular space] -> ADP [cytosol] + H+ [cytosol] + Maltose [cytosol] + Phosphate [cytosol] | several | 3.6.3.19 | NDCMDGGI_01038 or NDCMDGGI_01039 | -
Maltose transport via PEP:Pyr PTS | Maltose [extracellular space] + Phosphoenolpyruvate [cytosol] -> Maltose 6'-phosphate [cytosol] + Pyruvate [cytosol] | several | - | NDCMDGGI_01592 and NDCMDGGI_01593 | -
MAN1P transport inout via proton symport | H+ [extracellular space] + D-Mannose 1-phosphate [extracellular space] <-> H+ [cytosol] + D-Mannose 1-phosphate [cytosol] | several | - | - | -
D-mannose transport via PEP:Pyr PTS | D-Mannose [extracellular space] + Phosphoenolpyruvate [cytosol] -> D-Mannose 6-phosphate [cytosol] + Pyruvate [cytosol] | several | - | NDCMDGGI_01591 or (NDCMDGGI_01592 and NDCMDGGI_01593) | -
D-methionine transport via ABC system | ATP [cytosol] + H2O [cytosol] + D-Methionine [extracellular space] -> ADP [cytosol] + H+ [cytosol] + D-Methionine [cytosol] + Phosphate [cytosol] | several | - | NDCMDGGI_00219 or NDCMDGGI_02299 | -
L methionine R oxide transport via ABC system | ATP [cytosol] + H2O [cytosol] + L methionine R oxide [extracellular space] -> ADP [cytosol] + H+ [cytosol] + L methionine R oxide [cytosol] + Phosphate [cytosol] | several | - | NDCMDGGI_00219 or NDCMDGGI_02299 | -
L methionine S oxide transport via ABC system | ATP [cytosol] + H2O [cytosol] + L Methionine S oxide [extracellular space] -> ADP [cytosol] + H+ [cytosol] + L Methionine S oxide [cytosol] + Phosphate [cytosol] | several | - | NDCMDGGI_00219 or NDCMDGGI_02299 | -
L-methionine transport via ABC system | ATP [cytosol] + H2O [cytosol] + L-Methionine [extracellular space] -> ADP [cytosol] + H+ [cytosol] + L-Methionine [cytosol] + Phosphate [cytosol] | several | - | NDCMDGGI_00219 or NDCMDGGI_02299 | -
Magnesium transport in/out via permease (no H+) | Magnesium [cytosol] <-> Magnesium [extracellular space] | several | - | NDCMDGGI_01323 or NDCMDGGI_01918 | -
Mannitol transport via PEP:Pyr PTS | D-Mannitol [extracellular space] + Phosphoenolpyruvate [cytosol] -> D-Mannitol 1-phosphate [cytosol] + Pyruvate [cytosol] | several | - | NDCMDGGI_01592 and NDCMDGGI_01593 | -
Manganese transport via ABC system | ATP [cytosol] + H2O [cytosol] + Manganese [extracellular space] -> ADP [cytosol] + H+ [cytosol] + Manganese [cytosol] + Phosphate [cytosol] | several | 3.6.3.35 | NDCMDGGI_01354 or NDCMDGGI_01496 or (NDCMDGGI_01353 and NDCMDGGI_01354) | -
Manganese transport in via proton symport | H+ [extracellular space] + Manganese [extracellular space] -> H+ [cytosol] + Manganese [cytosol] | several | - | NDCMDGGI_02071 | -
Nickel transport via ABC system | ATP [cytosol] + H2O [cytosol] + Nickel [extracellular space] -> ADP [cytosol] + H+ [cytosol] + Nickel [cytosol] + Phosphate [cytosol] | several | 3.6.3.24 | NDCMDGGI_00023 and NDCMDGGI_01232 | -
Nitrate transport in via proton symport | H+ [extracellular space] + Nitrate [extracellular space] -> H+ [cytosol] + Nitrate [cytosol] | several | - | NDCMDGGI_01188 | -
Octadecanoate transport via proton symport | H+ [periplasm] + Octadecanoate (n-C18:0) [periplasm] -> H+ [cytosol] + Octadecanoate (n-C18:0) [cytosol] | several | - | NDCMDGGI_01654 | -
Octadecenoate transport via proton symport | H+ [periplasm] + Octadecenoate (n-C18:1) [periplasm] -> H+ [cytosol] + Octadecenoate (n-C18:1) [cytosol] | several | - | NDCMDGGI_01654 | -
PACt2r | H+ [extracellular space] + Phenylacetic acid [extracellular space] -> H+ [cytosol] + Phenylacetic acid [cytosol] | several | - | - | -
Tripeptide Opp3 transport | ATP [cytosol] + H2O [cytosol] + Proline-histidine-glutamine tripeptide [extracellular space] -> ADP [cytosol] + H+ [cytosol] + Phosphate [cytosol] + Proline-histidine-glutamine tripeptide [cytosol] | several | - | NDCMDGGI_01066 and NDCMDGGI_01067 | -
L-proline transport via ABC system | ATP [cytosol] + H2O [cytosol] + L-Proline [extracellular space] -> ADP [cytosol] + H+ [cytosol] + Phosphate [cytosol] + L-Proline [cytosol] | several | - | NDCMDGGI_00219 | -
Putrescine transport via ABC system | ATP [cytosol] + H2O [cytosol] + Putrescine [extracellular space] -> ADP [cytosol] + H+ [cytosol] + Phosphate [cytosol] + Putrescine [cytosol] | several | 3.6.3.31 | NDCMDGGI_01878 or NDCMDGGI_02299 | -
Raffinose transport in via proton symport | H+ [extracellular space] + Raffinose [extracellular space] -> H+ [cytosol] + Raffinose [cytosol] | several | - | - | -
L-rhamnose transport (ATP-dependent) | ATP [cytosol] + H2O [cytosol] + L-Rhamnose [extracellular space] -> ADP [cytosol] + H+ [cytosol] + Phosphate [cytosol] + L-Rhamnose [cytosol] | several | - | NDCMDGGI_00025 and NDCMDGGI_00026 | -
Tripeptide transport | ATP [cytosol] + H2O [cytosol] + Serine-glutamine-glycine tripeptide [extracellular space] -> ADP [cytosol] + H+ [cytosol] + Phosphate [cytosol] + Serine-glutamine-glycine tripeptide [cytosol] | several | - | NDCMDGGI_00733 or (NDCMDGGI_01066 and NDCMDGGI_01067) | -
Siderophore Mediated Iron Acquisition: Staphyloferrin A transport via ABC | ATP [cytosol] + H2O [cytosol] + Iron bound extracellular staphyloferrin B [extracellular space] -> ADP [cytosol] + Fe2+ [cytosol] + H+ [cytosol] + Phosphate [cytosol] + Staphyloferrin B [cytosol] | several | - | NDCMDGGI_02085 | -
Siderophore Mediated Iron Acquisition: Staphyloferrin B transport via ABC | ATP [cytosol] + H2O [cytosol] + Iron bound extracellular staphyloferrin A [extracellular space] -> ADP [cytosol] + Fe2+ [cytosol] + H+ [cytosol] + Phosphate [cytosol] + Staphyloferrin A [cytosol] | several | - | NDCMDGGI_02085 | -
Siderophore Mediated Iron Acquisition: Staphyloferrin A export | ATP [cytosol] + H2O [cytosol] + Staphyloferrin A [cytosol] -> ADP [cytosol] + H+ [cytosol] + Phosphate [cytosol] + Staphyloferrin A [extracellular space] | several | - | NDCMDGGI_02085 | -
STFRNAt | Staphyloferrin A [cytosol] -> Staphyloferrin A [extracellular space] | several | - | NDCMDGGI_01727 | -
Sulfate transport in via proton symport | H+ [extracellular space] + Sulfate [extracellular space] -> H+ [cytosol] + Sulfate [cytosol] | several | - | NDCMDGGI_02105 or NDCMDGGI_02493 | -
Spermidine transport via ABC system | ATP [cytosol] + H2O [cytosol] + Spermidine [extracellular space] -> ADP [cytosol] + H+ [cytosol] + Phosphate [cytosol] + Spermidine [cytosol] | several | 3.6.3.31 | NDCMDGGI_02299 | -
Sucrose transport via PEP:Pyr PTS | Phosphoenolpyruvate [cytosol] + Sucrose [extracellular space] -> Pyruvate [cytosol] + Sucrose 6-phosphate [cytosol] | several | - | NDCMDGGI_01592 and NDCMDGGI_01593 | -
Sulfate transport via ABC system | ATP [cytosol] + H2O [cytosol] + Sulfate [extracellular space] -> ADP [cytosol] + H+ [cytosol] + Phosphate [cytosol] + Sulfate [cytosol] | several | 3.6.3.25 | NDCMDGGI_01746 or NDCMDGGI_02472 | -
Sulfur diffusion | Sulfur [extracellular space] <-> Sulfur [cytosol] | several | - | none (spontaneous) | -
Taurine transport via ABC system | ATP [cytosol] + H2O [cytosol] + Taurine [extracellular space] -> ADP [cytosol] + H+ [cytosol] + Phosphate [cytosol] + Taurine [cytosol] | several | 3.6.3.36 | NDCMDGGI_01163 or NDCMDGGI_01165 or (NDCMDGGI_01152 and NDCMDGGI_01165 and NDCMDGGI_01851) | -
Thymidine transport in via proton symport | H+ [extracellular space] + Thymidine [extracellular space] -> H+ [cytosol] + Thymidine [cytosol] | several | - | NDCMDGGI_00562 | -
Trehalose  transport via ABC system | ATP [cytosol] + H2O [cytosol] + Trehalose [extracellular space] -> ADP [cytosol] + H+ [cytosol] + Phosphate [cytosol] + Trehalose [cytosol] | several | - | NDCMDGGI_01039 | -
Trehalose transport via PEP:Pyr PTS | Phosphoenolpyruvate [cytosol] + Trehalose [extracellular space] -> Pyruvate [cytosol] + Alpha,alpha'-Trehalose 6-phosphate [cytosol] | several | 2.7.1.69 | NDCMDGGI_01592 and NDCMDGGI_01593 | -
Thiosulfate transport via ABC system | ATP [cytosol] + H2O [cytosol] + Thiosulfate [extracellular space] -> ADP [cytosol] + H+ [cytosol] + Phosphate [cytosol] + Thiosulfate [cytosol] | several | 3.6.3.25 | NDCMDGGI_02472 | -
Tetradecanoate transport via proton symport | H+ [periplasm] + Tetradecanoate (n-C14:0) [periplasm] -> H+ [cytosol] + Tetradecanoate (n-C14:0) [cytosol] | several | - | - | -
Urate permease | H+ [extracellular space] + Urate [extracellular space] -> H+ [cytosol] + Urate [cytosol] | several | - | NDCMDGGI_01490 | -
Uracil transport in via proton symport | H+ [extracellular space] + Uracil [extracellular space] -> H+ [cytosol] + Uracil [cytosol] | several | - | NDCMDGGI_01490 or NDCMDGGI_02547 | -
L-valine transport via ABC system | ATP [cytosol] + H2O [cytosol] + L-Valine [extracellular space] -> ADP [cytosol] + H+ [cytosol] + Phosphate [cytosol] + L-Valine [cytosol] | several | - | NDCMDGGI_00219 | -
Xanthine transport in via proton symport | H+ [extracellular space] + Xanthine [extracellular space] -> H+ [cytosol] + Xanthine [cytosol] | several | - | NDCMDGGI_01490 | -
Xylotriose ABC transport | ATP [cytosol] + H2O [cytosol] + Xylotriose [extracellular space] -> ADP [cytosol] + H+ [cytosol] + Phosphate [cytosol] + Xylotriose [cytosol] | several | - | - | -
Oligo-xylan ABC transport | ATP [cytosol] + H2O [cytosol] + Xylan (4 backbone units, 1 glcur side chain) [extracellular space] -> ADP [cytosol] + H+ [cytosol] + Phosphate [cytosol] + Xylan (4 backbone units, 1 glcur side chain) [cytosol] | several | - | NDCMDGGI_00025 and NDCMDGGI_00026 | -
Xylobiose ABC transport | ATP [cytosol] + H2O [cytosol] + Xylobiose [extracellular space] -> ADP [cytosol] + H+ [cytosol] + Phosphate [cytosol] + Xylobiose [cytosol] | several | - | - | -
D-xylose transport via ABC system | ATP [cytosol] + H2O [cytosol] + D-Xylose [extracellular space] -> ADP [cytosol] + H+ [cytosol] + Phosphate [cytosol] + D-Xylose [cytosol] | several | - | NDCMDGGI_02768 or (NDCMDGGI_00025 and NDCMDGGI_00026) | -
D-xylose transport in via proton symport | H+ [extracellular space] + D-Xylose [extracellular space] -> H+ [cytosol] + D-Xylose [cytosol] | several | - | NDCMDGGI_01466 | -
Acetoin transport via ABC system | R Acetoin [extracellular space] + ATP [cytosol] + H2O [cytosol] -> R Acetoin [cytosol] + ADP [cytosol] + H+ [cytosol] + Phosphate [cytosol] | several | - | NDCMDGGI_02178 or (NDCMDGGI_01746 and NDCMDGGI_02178) | -
Acetoin efflux  via ABC system | R Acetoin [cytosol] + ATP [cytosol] + H2O [cytosol] -> R Acetoin [extracellular space] + ADP [cytosol] + H+ [cytosol] + Phosphate [cytosol] | several | - | NDCMDGGI_01746 and NDCMDGGI_02178 | -
Copper transport via ABC system | ATP [cytosol] + Copper [extracellular space] + H2O [cytosol] -> ADP [cytosol] + Copper [cytosol] + H+ [cytosol] + Phosphate [cytosol] | several | 3.6.3.4 | NDCMDGGI_00019 | -
Copper export via ATPase | ATP [cytosol] + Copper [cytosol] + H2O [cytosol] -> ADP [cytosol] + Copper [extracellular space] + H+ [cytosol] + Phosphate [cytosol] | several | 3.6.3.4 | NDCMDGGI_00019 or (NDCMDGGI_00019 and NDCMDGGI_01298) | -
Molybdate transport via ABC system | ATP [cytosol] + H2O [cytosol] + Molybdate [extracellular space] -> ADP [cytosol] + H+ [cytosol] + Molybdate [cytosol] + Phosphate [cytosol] | several | 3.6.3.29 | NDCMDGGI_00271 or NDCMDGGI_02472 | -
T06232b | ATP [cytosol] + H2O [cytosol] + Molybdate [cytosol] -> ADP [cytosol] + H+ [cytosol] + Molybdate [extracellular space] + Phosphate [cytosol] | several | 3.6.3.29 | NDCMDGGI_00271 | -
D-ribose transport via ABC system | ATP [cytosol] + H2O [cytosol] + D-Ribose [extracellular space] -> ADP [cytosol] + H+ [cytosol] + Phosphate [cytosol] + D-Ribose [cytosol] | several | 3.6.3.17 | NDCMDGGI_01038 or NDCMDGGI_01039 or NDCMDGGI_02768 or (NDCMDGGI_02768 and NDCMDGGI_02769) | -
D ribose transport out via ABC system | ATP [cytosol] + H2O [cytosol] + D-Ribose [cytosol] -> ADP [cytosol] + H+ [cytosol] + Phosphate [cytosol] + D-Ribose [extracellular space] | several | - | NDCMDGGI_02768 and NDCMDGGI_02769 | -
Zinc transport out via antiport | H+ [extracellular space] + Potassium [extracellular space] + Zinc [cytosol] -> H+ [cytosol] + Potassium [cytosol] + Zinc [extracellular space] | several | - | NDCMDGGI_00268 | -
Zinc transport via ABC system | ATP [cytosol] + H2O [cytosol] + Zinc [extracellular space] -> ADP [cytosol] + H+ [cytosol] + Phosphate [cytosol] + Zinc [cytosol] | several | 3.6.3.5 | NDCMDGGI_01264 or NDCMDGGI_01353 or NDCMDGGI_01355 or (NDCMDGGI_01353 and NDCMDGGI_01354) | -
Boundary reactions, extracellular space, both ways: 4-Hydroxy-benzyl alcohol; L Arabinitol; 1-deoxy-D-xylulose; 3-[(3aS,4S,5R,7aS)-5-hydroxy-7a-methyl-1-oxo-octahydro-1H-indene-4-carboxylate.
Boundary reactions, cytosol, both ways: Arsenite; Benzaldehyde; Indole 3 acetaldehyde; Phenylethyl alcohol.
Boundary reactions, extracellular space, leaves the system: Pimelate; Trithionate.
Boundary reactions, cytosol, leaves the system: Staphyloferrin B.

Genes: NDCMDGGI_01592, NDCMDGGI_01593, NDCMDGGI_02178, NDCMDGGI_01746, NDCMDGGI_00562, NDCMDGGI_00733, NDCMDGGI_00219, NDCMDGGI_02161, NDCMDGGI_01810, NDCMDGGI_00573, NDCMDGGI_00268, NDCMDGGI_00753, NDCMDGGI_00721, NDCMDGGI_01650, NDCMDGGI_02547, NDCMDGGI_01432, NDCMDGGI_00019, NDCMDGGI_01298, NDCMDGGI_00023, NDCMDGGI_00025, NDCMDGGI_00009, NDCMDGGI_00421, NDCMDGGI_02085, NDCMDGGI_00128, NDCMDGGI_00129, NDCMDGGI_00130, NDCMDGGI_01074, NDCMDGGI_01591, NDCMDGGI_01130, NDCMDGGI_01776, NDCMDGGI_02724, NDCMDGGI_01178, NDCMDGGI_01038, NDCMDGGI_01039, NDCMDGGI_00454, NDCMDGGI_00220, NDCMDGGI_01454, NDCMDGGI_01037, NDCMDGGI_00024, NDCMDGGI_01233, NDCMDGGI_00016, NDCMDGGI_01466, NDCMDGGI_02662, NDCMDGGI_01793, NDCMDGGI_02299, NDCMDGGI_01323, NDCMDGGI_01918, NDCMDGGI_01354, NDCMDGGI_01496, NDCMDGGI_01353, NDCMDGGI_02071, NDCMDGGI_00271, NDCMDGGI_02472, NDCMDGGI_01232, NDCMDGGI_01188, NDCMDGGI_01654, NDCMDGGI_01066, NDCMDGGI_01067, NDCMDGGI_01878, NDCMDGGI_02768, NDCMDGGI_02769, NDCMDGGI_00026, NDCMDGGI_02105, NDCMDGGI_02493, NDCMDGGI_01727, NDCMDGGI_01163, NDCMDGGI_01165, NDCMDGGI_01152, NDCMDGGI_01851, NDCMDGGI_01490, NDCMDGGI_01264, NDCMDGGI_01355

Subsystem: Transport